Aminobenzoate degradation - Pseudarthrobacter sp. NIBRBAC000502770
KEGG pathway psnb00627
Organism: Pseudarthrobacter sp. NIBRBAC000502770 (Prokaryotes > Bacteria > Actinomycetota > Pseudarthrobacter)
Derived from the reference map by orthology, which does not show that the pathway is active here.
Only part of this genome's gene assignments is listed here.
Class: Metabolism > Xenobiotics biodegradation and metabolism

## Reactions
  Vanillate => 3,4-Dihydroxybenzoate. Vanillate + Tetrahydrofolate <=> 3,4-Dihydroxybenzoate + 5-Methyltetrahydrofolate (R10136, EC 2.1.1.341). Catalysed by vanillate/3-O-methylgallate O-demethylase: NIBR502770_17515.
  4-Hydroxybenzaldehyde => 4-Hydroxybenzoate. 4-Hydroxybenzaldehyde + NAD+ + H2O <=> 4-Hydroxybenzoate + NADH + H+ (R01293, EC 1.2.1.28). Catalysed by benzaldehyde dehydrogenase (NAD): NIBR502770_03795.
  Benzaldehyde => Benzoate. Benzaldehyde + NAD+ + H2O <=> Benzoate + NADH + H+ (R01419, EC 1.2.1.28). Catalysed by benzaldehyde dehydrogenase (NAD): NIBR502770_03795.
  Benzamide => Benzoate. Benzamide + H2O <=> Benzoate + Ammonia (R05590, EC 3.5.1.4). Catalysed by amidase: NIBR502770_18175.
  3-O-Methylgallate => Gallate. 3-O-Methylgallate + Tetrahydrofolate <=> Gallate + 5-Methyltetrahydrofolate (R09271, EC 2.1.1.341). Catalysed by vanillate/3-O-methylgallate O-demethylase: NIBR502770_17515.
